Model Exported from COBRA Toolbox (hongzhonglu/yeast_GEM_multi_omics_analysis): Phenylalanine metabolism
Organism: Saccharomyces cerevisiae S288C
5 reactions and 8 genes.

reaction | equation | compartment | EC | gene rule | PMID
aldehyde dehydrogenase (2-phenylethanol, NAD) | H+ + NADH + phenylacetaldehyde => 2-phenylethanol + NAD | cytoplasm | - | ADH5 or SFA1 or ADH1 | -
aldehyde dehydrogenase (2-phenylethanol, NADP) | H+ + NADPH + phenylacetaldehyde => 2-phenylethanol + NADP(+) | cytoplasm | - | ADH7 or ADH6 | -
aldehyde dehydrogenase (phenylacetaldehyde, NAD) | H2O + NAD + phenylacetaldehyde => 2 H+ + NADH + phenylacetic acid | cytoplasm | - | ALD3 or ALD2 | -
2-phenylacetamide amidohydrolase | H2O + 2-Phenylacetamide <=> ammonium + phenylacetic acid | cytoplasm | - | AMD2 | -
R06790 | H+ + phenylacetic acid => 4-hydroxyphenyl acetate | cytoplasm | - | - | -

Genes: ADH5, SFA1, ADH1, ADH7, ADH6, ALD3, ALD2, AMD2